Path2Models BMID000000142034: Butirosin and neomycin biosynthesis
Organism: Pseudomonas putida (strain W619)
3 reactions and 10 genes.
The model assigns no subsystems; reactions are grouped by the KEGG pathway of their KEGG reaction, so a group may be only a fragment of its pathway. Arrows are two-way because the pipeline did not curate directions.

1. ATP:D-glucose 6-phosphotransferase, EC 2.7.1.1, 2.7.1.2
   H(+) + beta-D-glucose 6-phosphate(2-) + ADP ⇌ ATP + D-glucopyranose  (intracellular)
   Genes: PputW619_4213

2. FMNH2:NADP+ oxidoreductase, EC 1.5.1.-, 1.5.1.29, 1.5.1.38, 1.5.1.39
   2 H(+) + flavin mononucleotide + NADPH ⇌ FMNH2 + NADP(+)  (intracellular)
   Genes: PputW619_4976 or MetaCyc_GHHJ_3514_MONOMER or MetaCyc_GHHJ_5061_MONOMER

3. FMNH2:NAD+ oxidoreductase, EC 1.5.1.-, 1.5.1.29, 1.5.1.39, 1.5.1.41, 1.5.1.42
   2 H(+) + NADH(2-) + flavin mononucleotide ⇌ FMNH2 + NAD(+)  (intracellular)
   Genes: PputW619_4976 or MetaCyc_GHHJ_997_MONOMER or MetaCyc_GHHJ_1606_MONOMER or MetaCyc_GHHJ_3970_MONOMER or MetaCyc_GHHJ_4201_MONOMER or MetaCyc_GHHJ_4475_MONOMER or MetaCyc_GHHJ_4980_MONOMER